Rectum.out.p_ctg.gfa.seq.fa.len.circular.fa.179 (ParkinsonLab/ChickenGIT_modeling): mycobacterial sulfolipid biosynthesis
Organism: an organism or community that the file does not name
6 reactions and 1 gene.

- H2O + Dodecanoyl-ACP => H+ + ACP + ddca in the cytosol. Dodecanoyl-[acyl-carrier-protein] hydrolase (EC 3.1.2.21), encoded by Rectum_out_p_ctg_gfa_seq_fa_len_circular_703310_705469.
- H2O + Decanoyl-ACP => H+ + ACP + Decanoate in the cytosol. fatty-acyl-ACP hydrolase (EC 3.1.2.14), no gene assigned.
- H2O + Myristoyl-ACP => H+ + ACP + Myristic acid in the cytosol. fatty-acyl-ACP hydrolase (EC 3.1.2.14), no gene assigned.
- H2O + Octanoyl-ACP => H+ + ACP + octanoate in the cytosol. fatty-acyl-ACP hydrolase (EC 3.1.2.14), no gene assigned.
- H2O + Octadecanoyl-ACP => H+ + ACP + ocdca in the cytosol. fatty-acyl-ACP hydrolase (EC 3.1.2.14), no gene assigned.
- H2O + Stearoyl-[acyl-carrier protein] => H+ + ACP + ocdca in the cytosol. RXN-9548 (EC 3.1.2.14), no gene assigned.